AGORA2 Escherichia coli KTE216: Pentose and glucuronate interconversions
Organism: Escherichia coli KTE216
30 reactions and 56 genes.

1. 2-dehydro-3-deoxy-D-pentonate aldolase (2DDPENGAL)
   2-Dehydro-3-deoxy-L-pentonate ⇌ glycolaldehyde + Pyruvate  (cytosol)
   Genes: WP_001116473.1 or WP_001198715.1

2. 2-Dehydro-3-deoxy-D-fuconate glycolaldehyde (DHDOFGA)
   2-Dehydro-3-deoxy-D-fuconate ⇌ (R)-lactaldehyde + Pyruvate  (cytosol)
   Genes: WP_001116473.1 or WP_001198715.1

3. lacaldehyde reductase (R-propane-1,2-diol forming) (LCARR), EC 1.1.1.77
   H+ + (R)-lactaldehyde + NADH ⇌ (R)-propane-1,2-diol + NAD+  (cytosol)
   Genes: A177_RS02905 or WP_001546089.1

4. arabinose-5-phosphate isomerase (A5PISO), EC 5.3.1.13
   D-ribulose 5-phosphate(2-) ⇌ D-Arabinose 5-phosphate  (cytosol)
   Genes: (A177_RS00365 or A177_RS01640 or A177_RS02710) or A177_RS02560

5. ATP:D-arabinose 5-phosphotransferase (ARABDPT)
   D-Arabinose + ATP ⇌ ADP + D-Arabinose 5-phosphate + H+  (cytosol)
   Genes: A177_RS22280 or A177_RS21510

6. altronate hydrolase (ALTRH), EC 4.2.1.7
   D-Altronate → 2-Dehydro-3-deoxy-D-gluconate + H2O  (cytosol)
   Genes: WP_001199372.1 or A177_RS00845

7. 2-dehydro-3-deoxygluconokinase (DDGLK), EC 2.7.1.178, 2.7.1.45
   2-Dehydro-3-deoxy-D-gluconate + ATP → 2-Dehydro-3-deoxy-D-gluconate 6-phosphate + ADP + H+  (cytosol)
   Genes: A177_RS23170

8. 2-deoxy-D-gluconate 3-dehydrogenase (DGC3D2)
   2-Dehydro-3-deoxy-D-gluconate + NAD+ ⇌ 2,5-Diketo-3-deoxy-D-gluconate + H+ + NADH  (cytosol)
   Genes: A177_RS02565 or WP_000603518.1

9. L-arabinose isomerase (ARAI), EC 5.3.1.4
   L-arabinose ⇌ L-Ribulose  (cytosol)
   Genes: (A177_RS17065 or WP_000151755.1) or (WP_001170641.1 or A177_RS06395 or A177_RS09210)

10. 2-deoxy-D-gluconate 3-dehydrogenase (DOGDH)
   2-Deoxy-D-gluconate + NAD+ ⇌ 3-Dehydro-2-deoxy-D-gluconate + H+ + NADH  (cytosol)
   Genes: WP_000603518.1 or A177_RS02565

11. D ribose aldose ketose isomerase (DRIBI)
   D-ribose ⇌ D-ribulose  (cytosol)
   Genes: A177_RS10325

12. L-Galactono-1,4-lactone:oxygen 3-oxidoreductase (GLACOR)
   L-Galactono-1,4-lactone + O2 ⇌ L-ascorbate + Hydrogen peroxide + H+  (cytosol)
   Genes: WP_000853959.1

13. D-Gluconate:NAD+ 5-oxidoreductase (GLCNOR)
   D-gluconate + NAD+ ⇌ 5-Dehydro-D-gluconate + H+ + NADH  (cytosol)
   Genes: WP_000998695.1

14. D-Galactono-1,4-lactone hydroxyacylhydrolase (GLHAH)
   gamma-D-Galactonolactone + H2O ⇌ D-Galactonate + H+  (cytosol)
   Genes: WP_000635528.1 or WP_000152940.1

15. ATP:D-galacturonate 1-phosphotransferase (GLRNTPT)
   ATP + D-Galacturonate ⇌ ADP + D-Galacturonate 1-phosphate  (cytosol)
   Genes: WP_001295424.1

16. glucuronate isomerase (D-glucuronate) (GUI1), EC 5.3.1.12
   D-glucuronate ⇌ D-Fructuronate  (cytosol)
   Genes: WP_000187442.1 or A177_RS00840

17. Mannonate oxidoreductase (MANAO), EC 1.1.1.57
   D-Mannonate + NAD+ ⇌ D-Fructuronate + H+ + NADH  (cytosol)
   Genes: A177_RS09380 or A177_RS17720 or A177_RS01280 or WP_001296238.1 or WP_000526709.1 or WP_000208180.1

18. glucuronate isomerase (D-galacturonate) (GUI2), EC 5.3.1.12
   D-Galacturonate ⇌ D-Tagaturonate  (cytosol)
   Genes: WP_000187442.1 or A177_RS00840

19. tagaturonate reductase (TAGURr), EC 1.1.1.58
   D-Altronate + NAD+ ⇌ H+ + NADH + D-Tagaturonate  (cytosol)
   Genes: WP_000854638.1 or A177_RS09475

20. 3-keto-L-gulonate 6-phosphate decarboxylase (KG6PDC), EC 4.1.1.85
   3-keto-L-gulonate-6-phosphate + H+ → CO2 + L-Xylulose 5-phosphate  (cytosol)
   Genes: A177_RS19390

21. L-ribulose-5-phosphate 3-epimerase (RB5PE), EC 5.1.3.22, 5.-.-.-
   L-Ribulose 5-phosphate ⇌ L-Xylulose 5-phosphate  (cytosol)
   Genes: 1181762.3.313_38.peg or 1181762.3.4231_38.peg

22. D-mannonate hydrolyase (MNNH), EC 4.2.1.8
   D-Mannonate → 2-Dehydro-3-deoxy-D-gluconate + H2O  (cytosol)
   Genes: A177_RS17725 or WP_000438588.1

23. ATP:D-ribulose-5-phosphate 1-phosphotransferase (PRKIN), EC 2.7.1.19
   ATP + D-ribulose 5-phosphate(2-) ⇌ ADP + H+ + D-Ribulose 1,5-bisphosphate  (cytosol)
   Genes: WP_001274684.1 or (A177_RS17440 or A177_RS20325)

24. L-ribulose-phosphate 4-epimerase (RBP4E), EC 5.1.3.4
   L-Ribulose 5-phosphate ⇌ D-xylulose 5-phosphate(2-)  (cytosol)
   Genes: WP_000893156.1 or WP_000888692.1 or A177_RS17070

25. Rhamnulokinase (RMK2), EC 2.7.1.5
   ATP + L-xylulose ⇌ ADP + H+ + L-Xylulose 1-phosphate  (cytosol)
   Genes: A177_RS21135 or WP_000144100.1

26. UDP-glucose 4,6-hydro-lyase (UDP-4-dehydro-6-deoxy-D-glucose-forming) (UDPG46HL)
   UDPglucose ⇌ H2O + UDP-4-dehydro-6-deoxy-D-glucose  (cytosol)
   Genes: WP_000438588.1 or A177_RS17725

27. UDPglucoseNAD+ oxidoreductase (UDPGDr), EC 1.1.1.22
   H2O + 2 NAD+ + UDPglucose ⇌ 3 H+ + 2 NADH + UDP-D-glucuronate  (cytosol)
   Genes: A177_RS06495 or WP_000704857.1

28. xylose isomerase (XYLI1), EC 5.3.1.5
   aldehydo-D-xylose ⇌ D-xylulose  (cytosol)
   Genes: (A177_RS22950 or WP_001149592.1) or (A177_RS20485 or WP_000789981.1)

29. 3-Dehydro-L-gulonate:NAD+ 2-oxidoreductase (3DGUR), EC 1.1.1.130
   3-dehydro-L-gulonate + NADP+ ⇌ (4R,5S)-4,5,6-trihydroxy-2,3-dioxohexanoate + H+ + NADPH  (cytosol)
   Genes: A177_RS22900 or A177_RS22900

30. 2,3 dioxo-L-gulonate reductase (DOGULNR), EC 1.1.1.-
   (4R,5S)-4,5,6-trihydroxy-2,3-dioxohexanoate + H+ + NADH → 3-dehydro-L-gulonate + NAD+  (cytosol)
   Genes: A177_RS22900 or A177_RS22900